Gut microbiome atlas model msp_0651: Phenylalanine metabolism
Organism: Prevotella sp. Marseille-P4119 (metagenomic species pangenome msp_0651)
7 reactions.
The model file names no subsystems; reactions are grouped by the subsystem or pathway that their identifiers have in BiGG, VMH, KEGG or MetaCyc, so a group may be only a fragment of its pathway.

1. acetaldehyde:NAD+ oxidoreductase (CoA-acetylating), EC 1.2.1.10
   NAD + CoA + Acetaldehyde -> NADH + Acetyl-CoA + H+  (cytosol)

2. L-Phenylalanine:2-oxoglutarate aminotransferase, EC 2.6.1.1, 2.6.1.1, 2.6.1.9, 2.6.1.5, 2.6.1.57, 2.6.1.58, 2.6.1.9
   2-Oxoglutarate + L-Phenylalanine <-> L-Glutamate + Phenylpyruvate  (cytosol)

3. S-Adenosyl-L-methionine:caffeoyl-CoA 3-O-methyltransferase, EC 2.1.1.104
   S-Adenosyl-L-methionine + Caffeoyl-CoA -> S-Adenosyl-homocysteine + H+ + Feruloyl-CoA  (cytosol)

4. Phenylpropanoate:NAD+ delta2-oxidoreductase, EC 1.3.1.31
   NADH + H+ + (E)-Cinnamate -> NAD + Phenylpropanoate  (cytosol)

5. Phenylacetaldehyde:NAD+ oxidoreductase, EC 1.2.1.39, 1.2.1.5
   NADH + H+ + PACT -> H2O + NAD + alpha-Tolualdehyde  (cytosol)

6. Phenylacetate:CoA ligase, EC 6.2.1.30
   ATP + CoA + PACT -> PPi + AMP + Phenylacetyl-CoA  (cytosol)

7. (S)-3-hydroxyacyl-CoA:NAD+ oxidoreductase, EC 1.1.1.35
   NADH + H+ + 3-Oxoadipyl-CoA -> NAD + (3S)-3-Hydroxyadipyl-CoA  (cytosol)